One subsystem of Prokaryote_Universal (emmamglass/reconstructor), a genome-scale metabolic model of an organism or community that the file does not name: 4 reactions.
The model file names no subsystems; reactions are grouped by the subsystem or pathway that their identifiers have in BiGG, VMH, KEGG or MetaCyc, so a group may be only a fragment of its pathway.

1. straight chain (R)-2-hydroxy fatty acyl-CoA ligase
   ATP + CoA + 2R-HYDROXY-FATTY-ACIDS <=> PPi + AMP + H+ + R2-2OH-Straight-Chain-234-Sat-FA-CoA  (cytosol)

2. rxn44797_c
   R2-2OH-Straight-Chain-234-Sat-FA-CoA <=> Formyl-CoA + Long-chain aldehyde  (cytosol)

3. Fatty Aldehyde Dehydrogenase
   H2O + NAD + Long-chain aldehyde <=> NADH + 2 H+ + Higher fatty acid  (cytosol)

4. straight chain fatty acyl-CoA ligase
   ATP + CoA + Higher fatty acid <=> PPi + AMP + H+ + Odd-Saturated-Fatty-Acyl-CoA  (cytosol)

Subsystem: fatty acid alpha-oxidation III